Lactobacillus brevis BSO 464 (Tjmoutinho/Lactobacillus), a genome-scale metabolic model of Levilactobacillus brevis BSO 464: subsystems with one or two reactions
The model file names no subsystems; reactions are grouped by the subsystem or pathway that their identifiers have in BiGG, VMH, KEGG or MetaCyc, so a group may be only a fragment of its pathway.

- S-Ribosylhomocysteine -> Homocysteine + 4-5-dihydroxy-2-3-pentanedione in the cytosol. S-ribosylhomocysteine lyase (EC 4.4.1.21), encoded by 1334191_._3_._peg_._1600.
Subsystem: S-adenosyl-L-methionine cycle I

- D-arabino-6-Phospho-hex-3-ulose <-> D-fructose-6-phosphate in the cytosol. D-arabino-hex-3-ulose-6-phosphate isomerase (EC 5.3.1.27), encoded by 1334191_._3_._peg_._1482 or 1334191_._3_._peg_._1771.
- ATP + D-fructose-6-phosphate <-> ADP + H+ + D-fructose-1,6-bisphosphate in the cytosol. ATP:D-fructose-6-phosphate 1-phosphotransferase (EC 2.7.1.11), encoded by 1334191_._3_._peg_._1028 or 1334191_._3_._peg_._1212.
Subsystem: Methane metabolism

- D-Arabinose5-phosphate <-> D-Ribulose5-phosphate in the cytosol. D-arabinose-5-phosphate aldose-ketose-isomerase (EC 5.3.1.13), encoded by 1334191_._3_._peg_._1617 or 1334191_._3_._peg_._1839.
Subsystem: superpathway of (Kdo)2-lipid A biosynthesis

- H2O + PPi -> 2 Phosphate + H+ in the cytosol. diphosphate phosphohydrolase (EC 3.6.1.1), encoded by 1334191_._3_._peg_._719.
Subsystem: (aminomethyl)phosphonate degradation

- CTP + Ciliatine <-> PPi + H+ + CMPciliatine in the cytosol. CTP:ethanolamine-phosphate cytidylyltransferase (EC 2.7.7.14), encoded by 1334191_._3_._peg_._500.
Subsystem: Phosphonate and phosphinate metabolism

- D-Mucic acid -> H2O + 5-Dehydro-4-deoxy-D-glucarate in the cytosol. galactarate hydro-lyase (5-dehydro-4-deoxy-D-glucarate-forming) (EC 4.2.1.42), encoded by 1334191_._3_._peg_._1135.
- Phosphate + H+ + GDP-L-galactose <-> GDP + L-Galactose 1-phosphate in the cytosol. rxn07493 (EC 2.7.7.-, 2.7.7.69), encoded by 1334191_._3_._peg_._748.
Subsystem: Ascorbate and aldarate metabolism

- NAD + 2-Deoxy-D-gluconate <-> NADH + H+ + 3-Dehydro-2-deoxy-D-gluconate in the cytosol. 2-deoxy-D-gluconate 3-dehydrogenase (EC 1.1.1.125), encoded by 1334191_._3_._peg_._1616 or 1334191_._3_._peg_._1859.
Subsystem: 2-deoxy-D-glucose 6-phosphate degradation

- H2O + Inositol 1-phosphate -> Phosphate + L-Inositol in the cytosol. 1D-myo-Inositol 1-phosphate phosphohydrolase (EC 3.1.3.25), encoded by 1334191_._3_._peg_._902.
- H2O + Inositol 4-phosphate -> Phosphate + L-Inositol in the cytosol. 1D-myo-Inositol 4-phosphate phosphohydrolase (EC 3.1.3.25), encoded by 1334191_._3_._peg_._902.
Subsystem: Inositol phosphate metabolism

- H2O + NAD + beta-Alanopine <-> NADH + Pyruvate + H+ + beta-Alanine in the cytosol. N-(D-1-carboxyethyl)-beta-alanine:NAD+ oxidoreductase (beta-alanine-forming) (EC 1.5.1.26), encoded by 1334191_._3_._peg_._745.
Subsystem: pyruvate fermentation to opines

- NAD + CoA + Acetaldehyde <-> NADH + Acetyl-CoA + H+ in the cytosol. acetaldehyde:NAD+ oxidoreductase (CoA-acetylating) (EC 1.2.1.10), encoded by 1334191_._3_._peg_._1846.
- NAD + 4 H+ + (3S)-3-Hydroxyadipyl-CoA <-> NADH + 3-Oxoadipyl-CoA in the cytosol. (S)-3-hydroxyacyl-CoA:NAD+ oxidoreductase (EC 1.1.1.157, 1.1.1.35), encoded by 1334191_._3_._peg_._142 or 1334191_._3_._peg_._142.
Subsystem: Phenylalanine metabolism

- H2O + 2 H+ + Citrulline <-> CO2 + NH3 + Ornithine in the cytosol. L-Citrulline N5-carbamoyldihydrolase (EC 3.5.1.20), encoded by 1334191_._3_._peg_._1311 or 1334191_._3_._peg_._1979 or 1334191_._3_._peg_._2195.
Subsystem: L-proline biosynthesis II (from arginine)

- UDP-N-acetyl-D-mannosamine + Undecaprenyl diphospho N-acetyl-glucosamine <-> UDP + N-Acetyl-beta-D-mannosaminyl-1,4-N-acetyl-D- glucosaminyldiphosphoundecaprenol in the cytosol. UDP-N-acetyl-D-mannosamine:N-acetyl-beta-D-glucosaminyldiphosphoundecaprenol beta-1,4-N-acetylmannosaminyltransferase (EC 2.4.1.187), encoded by 1334191_._3_._peg_._81.
Subsystem: poly(ribitol phosphate) wall teichoic acid biosynthesis I (B. subtilis)

- S-Adenosyl-L-methionine + Cycloartenol <-> S-Adenosyl-homocysteine + H+ + 24-Methylenecycloartanol in the cytosol. rxn07312 (EC 2.1.1.41), encoded by 1334191_._3_._peg_._746.
- S-Adenosyl-L-methionine + Zymosterol <-> S-Adenosyl-homocysteine + H+ + Fecosterol in the cytosol. S-Adenosyl-L-methionine:zymosterol C-methyltransferase (EC 2.1.1.41), encoded by 1334191_._3_._peg_._746.
Subsystem: Steroid biosynthesis

- 2 Sucrose <-> D-Glucose + 1F-beta-D-Fructosylsucrose in the cytosol. sucrose:sucrose 1'-beta-D-fructosyltransferase (EC 2.4.1.99), encoded by 1334191_._3_._peg_._82.
Subsystem: fructan biosynthesis

- Glycerol [cytosol] <-> Glycerol [extracellular]. glycerol transport in/out via diffusion reversible, encoded by 1334191_._3_._peg_._1116 or 1334191_._3_._peg_._1363.
Subsystem: glycerol degradation I

- ATP + Dephospho-CoA <-> Adenine + 2'-(5''-triphosphoribosyl)-3'-dephospho-CoA in the cytosol. ATP:3'-dephospho-CoA 5-triphosphoribosyltransferase (EC 2.4.2.52, 2.7.8.25), encoded by 1334191_._3_._peg_._308.
Subsystem: citrate lyase activation

- L-Arginine + Glyceraldehyde3-phosphate <-> Phosphate + H+ + L-N2-(2-Carboxyethyl)arginine in the cytosol. rxn03762 (EC 2.5.1.66), encoded by 1334191_._3_._peg_._1422 or 1334191_._3_._peg_._319.
Subsystem: Clavulanic acid biosynthesis

- NADP + 3-Hydroxybutanoyl-CoA <-> NADPH + 2 H+ + Acetoacetyl-CoA in the cytosol. (S)-3-Hydroxybutanoyl-CoA:NADP+ oxidoreductase (EC 1.1.1.157, 1.1.1.36), encoded by 1334191_._3_._peg_._142.
Subsystem: acetyl-CoA fermentation to butanoate II

- H2O + Acetyl-CoA + Acetoacetyl-CoA -> CoA + H+ + HMG-CoA in the cytosol. acetyl-CoA:acetoacetyl-CoA C-acetyltransferase (thioester-hydrolysing, carboxymethyl-forming) (EC 2.3.3.10, 4.1.3.5), encoded by 1334191_._3_._peg_._858.
Subsystem: Synthesis and degradation of ketone bodies

- NADP + Shikimate <-> NADPH + H+ + 3-Dehydroshikimate in the cytosol. Shikimate:NADP+ 3-oxidoreductase (EC 1.1.1.25, 1.1.1.282), encoded by 1334191_._3_._peg_._1933.
Subsystem: Phenylalanine, tyrosine and tryptophan biosynthesis

- D-Glucose [extracellular] + H+ [extracellular] <-> D-Glucose [cytosol] + H+ [cytosol]. D-glucose transport in via proton symport, encoded by 1334191_._3_._peg_._1081.
Subsystem: 1,3-propanediol biosynthesis (engineered)

- 2 GSH + 15(S)-HPETE <-> H2O + Oxidized glutathione + 15(S)-HETE in the cytosol. Glutathione: 15-HPETE oxidoreductase (EC 1.11.1.9), encoded by 1334191_._3_._peg_._2026.
- 2 GSH + 5(S)-HPETE <-> H2O + Oxidized glutathione + 5-HETE in the cytosol. Glutathione: 5-HPETE oxidoreductase (EC 1.11.1.9), encoded by 1334191_._3_._peg_._2026.
Subsystem: Arachidonic acid metabolism

- CMP + 2 H+ + Plasmenylethanolamine <-> CDPethanolamine + 1-Alkenyl-2-acylglycerol in the cytosol. rxn07261 (EC 2.7.8.1), encoded by 1334191_._3_._peg_._953.
- CDPethanolamine + 1-Alkyl-2-acylglycerol <-> CMP + 2 H+ + 1-Alkyl-2-acylglycerophosphoethanolamine in the cytosol. CDPethanolamine:1-alkyl-2-acylglycerol ethanolaminephosphotransferase (EC 2.7.8.1), encoded by 1334191_._3_._peg_._953.
Subsystem: Ether lipid metabolism

- ATP + Lipoate <-> PPi + Lipoyl-AMP in the cytosol. ATP:lipoate adenylyltransferase (EC 2.7.7.63), encoded by 1334191_._3_._peg_._1155 or 1334191_._3_._peg_._1775 or 1334191_._3_._peg_._1967.
Subsystem: Lipoic acid metabolism

- UDP-galactose + Undecaprenylphosphate <-> UMP + alpha-D-Galactosyl-diphosphoundecaprenol in the cytosol. UDP galactose:undecaprenyl-phosphate galactose phosphotransferase (EC 2.7.8.6), encoded by 1334191_._3_._peg_._1149.
Subsystem: succinoglycan biosynthesis

- H+ + Selenophosphate + L-Seryl-tRNA(Sec) <-> Phosphate + L-Selenocysteinyl-tRNA(Sec) in the cytosol. selenophosphate:L-seryl-tRNASec selenium transferase (EC 2.9.1.1), encoded by 1334191_._3_._peg_._1960 or 1334191_._3_._peg_._214.
Subsystem: Selenocompound metabolism

- 2-Oxo-6-aminocaproate -> H2O + H+ + delta1-Piperideine-2-carboxylate in the cytosol. 6-Amino-2-oxohexanoate cyclation, no gene assigned.
- H2O + NADP + Lysopine <-> NADPH + Pyruvate + L-Lysine + H+ in the cytosol. N2-(D-1-carboxylethyl)-L-lysine:NADP+ oxidoreductase (L-lysine-forming) (EC 1.5.1.16), encoded by 1334191_._3_._peg_._78.
Subsystem: Lysine degradation

- NAD + trans-3-Chloro-2-propene-1-ol <-> NADH + H+ + 3-Chloroallyl aldehyde in the cytosol. trans-3-Chloro-2-propene-1-ol:NAD+ oxidoreductase (EC 1.1.1.1), encoded by 1334191_._3_._peg_._1692 or 1334191_._3_._peg_._1846 or 1334191_._3_._peg_._2351 or 1334191_._3_._peg_._509.
- NAD + cis-3-Chloro-2-propene-1-ol <-> NADH + H+ + cis-3-Chloroallyl aldehyde in the cytosol. cis-3-Chloro-2-propene-1-ol:NAD+ oxidoreductase (EC 1.1.1.1), encoded by 1334191_._3_._peg_._1692 or 1334191_._3_._peg_._1846 or 1334191_._3_._peg_._2351 or 1334191_._3_._peg_._509.
Subsystem: Chloroalkane and chloroalkene degradation

- S-Adenosyl-L-methionine + Apigenin <-> S-Adenosyl-homocysteine + H+ + Acacetin in the cytosol. S-Adenosyl-L-methionine:5,7,4'-trihydroxyflavone 4'-O-methyltransferase (EC 2.1.1.75), encoded by 1334191_._3_._peg_._2096 or 1334191_._3_._peg_._811.
Subsystem: Flavone and flavonol biosynthesis

- Isopentenyldiphosphate + Farnesyldiphosphate -> PPi + H+ + trans,trans,cis-Geranylgeranyl diphosphate in the cytosol. Farnesyl diphosphate:Isopentenyl diphosphate farnesyl cistransferase (EC 2.5.1.-), encoded by 1334191_._3_._peg_._840.
Subsystem: rubber biosynthesis

- H2O + NADP + Nitrite <-> NADPH + H+ + Nitrate in the cytosol. nitrite:NADP+ oxidoreductase (EC 1.7.1.2, 1.7.1.3), encoded by 1334191_._3_._peg_._1729.
Subsystem: Nitrogen metabolism

- DMAPP + Leachianone G <-> PPi + H+ + Sophoraflavanone G in the cytosol. dimethylallyl-diphosphate:leachianone-G 2''-dimethylallyltransferase (EC 2.5.1.71), encoded by 1334191_._3_._peg_._537.
- DMAPP + Naringenin <-> PPi + H+ + Flavaprenin in the cytosol. dimethylallyl-diphosphate:naringenin 8-dimethylallyltransferase (EC 2.5.1.70), encoded by 1334191_._3_._peg_._1128.
Subsystem: sophoraflavanone G biosynthesis

- NAD + (2-Naphthyl)methanol <-> NADH + H+ + 2-Naphthaldehyde in the cytosol. (2-naphthyl)methanol:NAD+ oxidoreductase (EC 1.1.1.1), encoded by 1334191_._3_._peg_._1692 or 1334191_._3_._peg_._1846 or 1334191_._3_._peg_._2351 or 1334191_._3_._peg_._509.
- NAD + 1-Naphthalenemethanol <-> NADH + H+ + 1-Naphthaldehyde in the cytosol. 1-hydroxymethylnaphthalene:NAD+ oxidoreductase (EC 1.1.1.1), encoded by 1334191_._3_._peg_._1692 or 1334191_._3_._peg_._1846 or 1334191_._3_._peg_._2351 or 1334191_._3_._peg_._509.
Subsystem: Naphthalene degradation

- NAD + 6-Phospho-D-gluconate <-> NADH + CO2 + D-Ribulose5-phosphate in the cytosol. rxn11040 (EC 1.1.1.343, 1.1.1.44), encoded by 1334191_._3_._peg_._1812 or 1334191_._3_._peg_._1880.
Subsystem: heterolactic fermentation

- ADP [cytosol] + Phosphate [cytosol] + 4 H+ [extracellular] <-> H2O [cytosol] + ATP [cytosol] + 3 H+ [cytosol]. F(1)-ATPase (EC 3.6.3.14, 7.1.2.2), encoded by 1334191_._3_._peg_._313 and 1334191_._3_._peg_._314 and 1334191_._3_._peg_._315 and 1334191_._3_._peg_._316 and 1334191_._3_._peg_._317.
Subsystem: ATP biosynthesis

- Phosphate + D-fructose-6-phosphate -> H2O + Acetylphosphate + D-Erythrose4-phosphate in the cytosol. D-fructose-6-phosphate D-erythrose-4-phosphate-lyase (adding phosphate; acetyl-phosphate-forming) (EC 4.1.2.22), encoded by 1334191_._3_._peg_._1440.
- D-fructose-6-phosphate + Glyceraldehyde3-phosphate <-> D-Xylulose5-phosphate + D-Erythrose4-phosphate in the cytosol. D-Fructose 6-phosphate:D-glyceraldehyde-3-phosphate glycolaldehyde transferase (EC 2.2.1.1), encoded by 1334191_._3_._peg_._1002 or 1334191_._3_._peg_._919.
Subsystem: Carbon fixation in photosynthetic organisms

- L-Alanine <-> D-Alanine in the cytosol. alanine racemase (EC 5.1.1.1), encoded by 1334191_._3_._peg_._1905 or 1334191_._3_._peg_._1007.
- ATP + 2 D-Alanine -> ADP + Phosphate + H+ + Ala-Ala in the cytosol. D-AlanineD-Alanine ligase (ADP-forming) (EC 6.3.2.4), no gene assigned.
Subsystem: D-Alanine metabolism

- L-Malate <-> H2O + Fumarate in the cytosol. (S)-malate hydro-lyase (fumarate-forming) (EC 4.2.1.2), encoded by 1334191_._3_._peg_._265.
Subsystem: Citrate cycle (TCA cycle)

- CTP + KDO -> PPi + H+ + CMP-KDO in the cytosol. CTP:3-deoxy-D-manno-octulosonate cytidylyltransferase (EC 2.7.7.38), encoded by 1334191_._3_._peg_._839.
Subsystem: Lipopolysaccharide biosynthesis

- D-Lactate + Ubiquinone-8 -> Pyruvate + Ubiquinol-8 in the cytosol. D-lactate dehydrogenase (EC 1.1.-.-, 1.1.2.4, 1.1.5.-), encoded by 1334191_._3_._peg_._1755 or 1334191_._3_._peg_._847.
Subsystem: superpathway of methylglyoxal degradation

- NADH + H+ + Ubiquinone-8 -> NAD + Ubiquinol-8 in the cytosol. dihydronicotinamide adenine dinucleotide-coenzyme Q reductase (EC 1.6.5.2, 1.6.5.3, 1.6.5.9), encoded by 1334191_._3_._peg_._1624.
Subsystem: aerobic respiration I (cytochrome c)

- H2O + 3-Ketolactose <-> beta-D-Glucose + 3-Keto-beta-D-galactose in the cytosol. 3-Ketolactose galactohydrolase (EC 3.2.1.23), encoded by 1334191_._3_._peg_._1708.
Subsystem: lactose degradation II

- NAD + 3-Hydroxy-5-methylhex-4-enoyl-CoA <-> NADH + H+ + 5-Methyl-3-oxo-4-hexenoyl-CoA in the cytosol. 3-hydroxy-5-methylhex-4-enoyl-CoA:NAD+ oxidoreductase (EC 1.1.1.35), encoded by 1334191_._3_._peg_._142.
Subsystem: Geraniol degradation

- NAD + (Hydroxymethylphenyl)succinyl-CoA <-> NADH + H+ + Benzoylsuccinyl-CoA in the cytosol. (3S)-3-Hydroxyacyl-CoA:NAD+ oxidoreductase (EC 1.1.1.35), encoded by 1334191_._3_._peg_._142.
Subsystem: Toluene degradation

- Violaxanthin <-> Neoxanthin in the cytosol. violaxanthin-neoxanthin isomerase (epoxide-opening) (EC 5.3.99.9), encoded by 1334191_._3_._peg_._110 or 1334191_._3_._peg_._2089.
- 9'-cis-Neoxanthin <-> 9-cis-Violaxanthin in the cytosol. violaxanthin-neoxanthin isomerase (epoxide-opening) (EC 5.3.99.9), encoded by 1334191_._3_._peg_._110 or 1334191_._3_._peg_._2089.
Subsystem: Carotenoid biosynthesis

- (Z)-Phenylacetaldehyde oxime <-> H2O + Benzyl cyanide in the cytosol. (Z)-phenylacetaldehyde-oxime hydro-lyase (EC 4.99.1.7), encoded by 1334191_._3_._peg_._1905.
Subsystem: Cyanoamino acid metabolism

- Isopentenyldiphosphate + Geranylgeranyl diphosphate -> PPi + H+ + pendp in the cytosol. geranylgeranyl-diphosphate:isopentenyl-diphosphate transtransferase (EC 2.5.1.81), encoded by 1334191_._3_._peg_._1129.
Subsystem: ophiobolin F biosynthesis

- NADH + H+ + Chloral hydrate <-> H2O + NAD + Trichloroethanol in the cytosol. Trichloroethanol:NAD+ oxidoreductase (EC 1.1.1.1), encoded by 1334191_._3_._peg_._1692 or 1334191_._3_._peg_._1846 or 1334191_._3_._peg_._2351 or 1334191_._3_._peg_._509.
Subsystem: Metabolism of xenobiotics by cytochrome P450

- CMP-N-acetylneuraminate + GM3 <-> CMP + H+ + GD3 in the cytosol. CMP-N-acetylneuraminate:alpha-N-acetylneuraminyl-2,3-beta-D-galactoside alpha-2,8-N-acetylneuraminyltransferase (EC 2.4.99.8), encoded by 1334191_._3_._peg_._554.
- H2O + GM1 <-> Galactose + GM2 in the cytosol. D-Galactosyl-N-acetyl-D-galactosaminyl-(N-acetylneuraminyl)-D- galactosyl-D-glucosylceramide galactohydrolase (EC 3.2.1.23), encoded by 1334191_._3_._peg_._1708.
Subsystem: Glycosphingolipid biosynthesis - ganglio series

- H2O + H+ + 5'-Deoxy-5-fluorocytidine <-> NH3 + Doxifluridine in the cytosol. 5'-deoxy-5-fluorocytidine aminohydrolase (EC 3.5.4.5), encoded by 1334191_._3_._peg_._551.
Subsystem: Drug metabolism - other enzymes

- CO2 + 2-Oxobutyrate <-> H+ + Methyloxaloacetate in the cytosol. methyloxaloacetate carboxy-lyase (2-oxobutanoate-forming) (EC 4.1.1.3), encoded by 1334191_._3_._peg_._648.
Subsystem: C5-Branched dibasic acid metabolism

- O2 + 2 p-hydroxyphenylpyruvate <-> 2 CO2 + 2 4-Hydroxyphenylacetate in the cytosol. 4-Hydroxyphenylpyruvate:oxygen oxidoreductase (decarboxylating) (EC 1.2.3.13), encoded by 1334191_._3_._peg_._1633.
- NAD + 3,4-Dihydroxyphenylethyleneglycol <-> NADH + H+ + 3,4-Dihydroxymandelaldehyde in the cytosol. 3,4-Dihydroxyphenylethyleneglycol:NAD+ oxidoreductase (EC 1.1.1.1), encoded by 1334191_._3_._peg_._1692 or 1334191_._3_._peg_._1846 or 1334191_._3_._peg_._2351 or 1334191_._3_._peg_._509.
Subsystem: Tyrosine metabolism

- ATP + Sedoheptulose7-phosphate <-> ADP + H+ + Sedoheptulose 1,7-bisphosphate in the cytosol. ATP:Sedoheptulose 7-phosphate 1-phosphotransferase (EC 2.7.1.11), encoded by 1334191_._3_._peg_._1028 or 1334191_._3_._peg_._1212.
Subsystem: sedoheptulose bisphosphate bypass

- NADP + D-glucose-6-phosphate <-> NADPH + H+ + 6-phospho-D-glucono-1-5-lactone in the cytosol. D-glucose-6-phosphate:NADP+ 1-oxidoreductase (EC 1.1.1.363, 1.1.1.49), encoded by 1334191_._3_._peg_._1875.
Subsystem: pentose phosphate pathway (oxidative branch) I

- ATP + L-Glutamate + Dihydropteroate -> ADP + Phosphate + H+ + Dihydrofolate in the cytosol. 7,8-dihydropteroate:L-glutamate ligase (ADP-forming) (EC 6.3.2.12, 6.3.2.17), encoded by 1334191_._3_._peg_._343 and 1334191_._3_._peg_._343.
- ATP + L-Glutamate + Tetrahydrofolate -> ADP + Phosphate + H+ + THF-L-glutamate in the cytosol. Tetrahydrofolate:L-glutamate gamma-ligase (ADP-forming) (EC 6.3.2.17), encoded by 1334191_._3_._peg_._343 and 1334191_._3_._peg_._343.
Subsystem: Folate biosynthesis

- NAD + CoA + Propanal <-> NADH + H+ + Propionyl-CoA in the cytosol. propanal:NAD+ oxidoreductase (CoA-acylating) (EC 1.2.1.-, 1.2.1.87), encoded by 1334191_._3_._peg_._1100.
Subsystem: Xylene degradation

- D-Arabinonate <-> H2O + 2-Dehydro-3-deoxy-D-xylonate in the cytosol. D-Arabinonate hydro-lyase (EC 4.2.1.5), encoded by 1334191_._3_._peg_._1668.
Subsystem: superpathway of pentose and pentitol degradation

- H2O + NAD + L-Isoleucine -> NADH + NH3 + H+ + 3MOP in the cytosol. L-Isoleucine:NAD+ oxidoreductase(deaminating) (EC 1.4.1.9), no gene assigned.
Subsystem: Valine, leucine and isoleucine biosynthesis

- S-Adenosyl-homocysteine + H+ + BET -> S-Adenosyl-L-methionine + Dimethylglycine in the cytosol. S-adenosyl-L-methionine:N,N-dimethylglycine N-methyltransferase (EC 2.1.1.-, 2.1.1.157, 2.1.1.161), no gene assigned.
- S-Adenosyl-homocysteine + H+ + Dimethylglycine -> S-Adenosyl-L-methionine + Sarcosine in the cytosol. S-adenosyl-L-methionine:sarcosine N-methyltransferase (EC 2.1.1.-, 2.1.1.156, 2.1.1.157), no gene assigned.
Subsystem: glycine betaine biosynthesis IV (from glycine)

- 1-4-Dihydroxy-2-naphthoate + Farnesylfarnesylgeraniol -> CO2 + PPi + 2-Demethylmenaquinol 8 in the cytosol. 1,4-dihydroxy-2-naphthoate octaprenyltransferase (EC 2.5.1.74), no gene assigned.
- S-Adenosyl-L-methionine + 2-Demethylmenaquinol 8 -> S-Adenosyl-homocysteine + H+ + Menaquinol 8 in the cytosol. S-adenosylmethione:2-demthylmenaquinole methyltransferase (menaquinone 8) (EC 2.1.1.163), no gene assigned.
Subsystem: superpathway of chorismate metabolism

- NAD + CoA + 4MOP -> NADH + CO2 + Isovaleryl-CoA in the cytosol. 4-methyl-2-oxopentanoate:NAD+ oxidoreductase (CoA-mehtylpropanoylating) (EC 1.2.1.25), no gene assigned.
Subsystem: L-leucine degradation I

- NAD + CoA + 3MOP -> NADH + CO2 + 2-Methylbutyryl-CoA in the cytosol. (S)-3-methyl-2-oxopentanoate:NAD+ 2-oxidoreductase (CoA-methylbutanoylating) (EC 1.2.1.-, 1.2.1.25), no gene assigned.
Subsystem: L-isoleucine degradation I

- UDP-N-acetylglucosamine + Undecaprenylphosphate -> UMP + Undecaprenyl diphospho N-acetyl-glucosamine in the cytosol. UDP-N-acetyl-D-glucosamine:undecaprenyl-phosphate N-acetyl-D-glucosamine phosphotransferase (EC 2.7.8.33), no gene assigned.
Subsystem: enterobacterial common antigen biosynthesis